1307444.5 (emmamglass/PATHGENN): Citrate cycle (TCA cycle)
Organism: Fusobacterium hwasookii ChDC F300
3 reactions and 5 genes.
The model file names no subsystems; reactions are grouped by the subsystem or pathway that their identifiers have in BiGG, VMH, KEGG or MetaCyc, so a group may be only a fragment of its pathway.
The model names genes by KEGG entries, such as fhw:RN87_01865. These are probably homologs, not this organism's own genes.

- Succinate + Q ⇌ Fumarate + QH2 in the cytosol. Complex_II (EC 1.3.5.1), encoded by fhw:RN87_01865 or fva:FV113G1_03730 or fnc:HMPREF0946_01907.
- L-Malate ⇌ H2O + Fumarate in the cytosol. Fumarate Hydratase (EC 4.2.1.2), encoded by ccv:CCV52592_0433.
- ATP + Pyruvate + H2CO3 → ADP + Phosphate + Oxaloacetate + H+ in the cytosol. Pyruvic Carboxylase (EC 6.4.1.1), encoded by wsu:WS0565.

Genes: fhw:RN87_01865, fva:FV113G1_03730, fnc:HMPREF0946_01907, ccv:CCV52592_0433, wsu:WS0565